One subsystem of 338188.169 (emmamglass/ProbioticsAndWomensHealth), a genome-scale metabolic model of Bacteroides finegoldii: 7 reactions and 21 genes.
The model file names no subsystems; reactions are grouped by the subsystem or pathway that their identifiers have in BiGG, VMH, KEGG or MetaCyc, so a group may be only a fragment of its pathway.
The model names genes by KEGG entries, such as aol:S58_11700. These are probably homologs, not this organism's own genes.

1. ATP:selenate adenylyltransferase, EC 2.7.7.4
   Selenate + ATP <=> PPi + Adenylylselenate  (cytosol)
   Genes: aol:S58_11700 or gxl:H845_1736 or alus:STSP2_00020 or swp:swp_1589 or bcac:CGC64_10420 or fer:FNB15_04195 or bcac:CGC64_10425 or bbt:BBta_6984 or fte:Fluta_3921

2. Hydrogen selenide:NADP+ oxidoreductase, EC 1.8.1.-, 1.8.1.9
   Selenite + 3 NADPH + 4 H+ <=> Selenide + 3 H2O + 3 NADP  (cytosol)
   Genes: mthn:4412656_02447 or tfa:BW733_11380 or mgro:FZ046_18450 or bcac:CGC64_07940 or tnr:Thena_0898 or riv:Riv7116_3851

3. Selenide,Water Dikinase, EC 2.7.9.3
   H2O + ATP + Selenide <=> Selenophosphate + Phosphate + AMP + H+  (cytosol)
   Genes: bmed:GYM46_14115

4. methaneselenol:NADP+ oxidoreductase, EC 1.8.1.9
   Methylselenic acid + 2 NADPH + 3 H+ <=> Methaneselenol + 2 H2O + 2 NADP  (cytosol)
   Genes: mthn:4412656_02447 or tfa:BW733_11380 or mgro:FZ046_18450 or bcac:CGC64_07940 or tnr:Thena_0898 or riv:Riv7116_3851

5. Selenomethionine methanethiol-lyase (deaminating), EC 4.4.1.1, 4.4.1.11
   Selenomethionine + H2O <=> Methaneselenol + NH3 + 2-Oxobutyrate  (cytosol)
   Genes: cbi:CLJ_B0032

6. Selenocystathionine L-homocysteine-lyase (deaminating), EC 4.4.1.8
   Selenocystathionine + H2O <=> Selenohomocysteine + NH3 + Pyruvate  (cytosol)
   Genes: bth:BT_4138

7. 5-methyltetrahydropteroyltri-L-glutamate:L-selenohomocysteine Se-methyltransferase, EC 2.1.1.13, 2.1.1.14
   5-Methyltetrahydropteroyltri-L-glutamate + Selenohomocysteine <=> Tetrahydropteroyltri-L-glutamate + Selenomethionine  (cytosol)
   Genes: bxy:BXY_41870 or parc:CI960_12965 or daa:AKL17_2636

Genes: aol:S58_11700, gxl:H845_1736, alus:STSP2_00020, swp:swp_1589, bcac:CGC64_10420, fer:FNB15_04195, bcac:CGC64_10425, bbt:BBta_6984, fte:Fluta_3921, mthn:4412656_02447, tfa:BW733_11380, mgro:FZ046_18450, bcac:CGC64_07940, tnr:Thena_0898, riv:Riv7116_3851, cbi:CLJ_B0032, bth:BT_4138, bxy:BXY_41870, parc:CI960_12965, daa:AKL17_2636, bmed:GYM46_14115

Subsystem: Selenocompound metabolism